MetaCyc:selenate reduction in an organism or community that the file does not name
Subsystem of Model Exported from COBRA Toolbox (emilpaulitz/PCM), a genome-scale metabolic model of an organism or community that the file does not name. It holds 4 reactions and 4 genes.

reaction | equation | compartment | EC | gene rule | PMID
ATP:selenate adenylyltransferase | Adenosine 5-triphosphate + H+, proton + Selenate + 0.413873 prot_Q43870 => Diphosphate, Pyrophosphate + Adenylyl selenate | chloroplast | 2.7.7.4 | At1g19920 | -
ATP:selenate adenylyltransferase | Adenosine 5-triphosphate + H+, proton + Selenate + 0.39706 prot_Q9LIK9 => Diphosphate, Pyrophosphate + Adenylyl selenate | chloroplast | 2.7.7.4 | At3g22890 | -
ATP:selenate adenylyltransferase | Adenosine 5-triphosphate + H+, proton + Selenate + 0.401466 prot_O23324 => Diphosphate, Pyrophosphate + Adenylyl selenate | chloroplast | 2.7.7.4 | At4g14680 | -
ATP:selenate adenylyltransferase | Adenosine 5-triphosphate + H+, proton + Selenate + 0.402207 prot_Q9S7D8 => Diphosphate, Pyrophosphate + Adenylyl selenate | chloroplast | 2.7.7.4 | At5g43780 | -

Genes: At1g19920, At3g22890, At4g14680, At5g43780